GCF_001423465 (apachecolab/GEM-Generation-Pipeline): Glycerophospholipid metabolism
Organism: an organism or community that the file does not name
97 reactions and 20 genes.
The model file names no subsystems; reactions are grouped by the subsystem or pathway that their identifiers have in BiGG, VMH, KEGG or MetaCyc, so a group may be only a fragment of its pathway.

1. 2-acyl-glycerophospho-ethanolamine acyltransferase (n-C16:0), EC 2.3.1.40
   2-Acyl-sn-glycero-3-phosphoethanolamine (n-C16:0) + ATP + Hexadecanoate (n-C16:0) → AMP + Phosphatidylethanolamine (dihexadecanoyl, n-C16:0) + Diphosphate  (cytosol)

2. 2-acyl-glycerophospho-ethanolamine acyltransferase (n-C18:0), EC 2.3.1.40
   2-Acyl-sn-glycero-3-phosphoethanolamine (n-C18:0) + ATP + Octadecanoate (n-C18:0) → AMP + Phosphatidylethanolamine (dioctadecanoyl, n-C18:0) + Diphosphate  (cytosol)

3. 2-acyl-glycerophospho-ethanolamine acyltransferase (n-C18:1)
   2-Acyl-sn-glycero-3-phosphoethanolamine (n-C18:1) + ATP + Octadecenoate (n-C18:1) → AMP + Phosphatidylethanolamine (dioctadec-11-enoyl, n-C18:1) + Diphosphate  (cytosol)

4. Acyl-(acyl carrier protein):phosphate acyltransferase (C12:0)
   Dodecanoyl-ACP (n-C12:0ACP) + H+ + Phosphate → Acyl carrier protein + Dodecanoly-phosphate (n-C12:0)  (cytosol)
   Genes: WP_049862239.1 or (WP_049862239.1 and WP_056843826.1)

5. Acyl-phosphate:glycerol-3-phosphate acyltransferase (C12:0)
   Dodecanoly-phosphate (n-C12:0) + Glycerol 3-phosphate → 1-dodecanoyl-sn-glycerol 3-phosphate + H+ + Phosphate  (cytosol)
   Genes: WP_049862419.1

6. 1-tetradecanoyl-sn-glycerol 3-phosphate O-acyltransferase (n-C12:0), EC 2.3.1.51
   1-dodecanoyl-sn-glycerol 3-phosphate + Dodecanoyl-ACP (n-C12:0ACP) → Acyl carrier protein + 1,2-didodecanoyl-sn-glycerol 3-phosphate  (cytosol)
   Genes: WP_056843742.1 or WP_056844851.1

7. CDP-diacylglycerol synthetase (n-C12:0), EC 2.7.7.41
   CTP + H+ + 1,2-didodecanoyl-sn-glycerol 3-phosphate → CDP-1,2-didodecanoylglycerol + Diphosphate  (cytosol)
   Genes: WP_049862285.1

8. Phosphatidylglycerol synthase (n-C12:0), EC 2.7.8.5
   CDP-1,2-didodecanoylglycerol + Glycerol 3-phosphate → CMP + H+ + Phosphatidylglycerophosphate (didodecanoyl, n-C12:0)  (cytosol)
   Genes: WP_049859931.1

9. Phosphatidylglycerol phosphate phosphatase (n-C14:0), EC 3.1.3.27
   H2O + Phosphatidylglycerophosphate (didodecanoyl, n-C12:0) → Phosphatidylglycerol (didodecanoyl, n-C12:0) + Phosphate  (cytosol)
   Genes: WP_049860803.1

10. Phosphatidylserine syntase (n-C12:0), EC 2.7.8.8
   CDP-1,2-didodecanoylglycerol + L-Serine → CMP + H+ + Phosphatidylserine (didodecanoyl, n-C12:0)  (cytosol)
   Genes: WP_049858695.1

11. Phosphatidylserine decarboxylase (n-C12:0), EC 4.1.1.65
   H+ + Phosphatidylserine (didodecanoyl, n-C12:0) → CO2 + Phosphatidylethanolamine (didodecanoyl, n-C12:0)  (cytosol)
   Genes: WP_056844386.1

12. Acyl-(acyl carrier protein):phosphate acyltransferase (C14:1)
   H+ + Phosphate + Cis-tetradec-7-enoyl-[acyl-carrier protein] (n-C14:1) → Acyl carrier protein + Tetradecanoyl-phosphate (n-C14:1)  (cytosol)
   Genes: WP_049862239.1 or (WP_049862239.1 and WP_056843826.1)

13. Acyl-phosphate:glycerol-3-phosphate acyltransferase (C14:1)
   Glycerol 3-phosphate + Tetradecanoyl-phosphate (n-C14:1) → 1-tetradec-7-enoyl-sn-glycerol 3-phosphate + H+ + Phosphate  (cytosol)
   Genes: WP_049862419.1

14. 1-tetradec-7-enoyl-sn-glycerol 3-phosphate O-acyltransferase (n-C14:1), EC 2.3.1.51
   1-tetradec-7-enoyl-sn-glycerol 3-phosphate + Cis-tetradec-7-enoyl-[acyl-carrier protein] (n-C14:1) → Acyl carrier protein + 1,2-ditetradec-7-enoyl-sn-glycerol 3-phosphate  (cytosol)
   Genes: WP_056843742.1 or WP_056844851.1

15. CDP-diacylglycerol synthetase (n-C14:1), EC 2.7.7.41
   CTP + H+ + 1,2-ditetradec-7-enoyl-sn-glycerol 3-phosphate → CDP-1,2-ditetradec-7-enoylglycerol + Diphosphate  (cytosol)
   Genes: WP_049862285.1

16. Phosphatidylglycerol synthase (n-C14:1)
   CDP-1,2-ditetradec-7-enoylglycerol + Glycerol 3-phosphate → CMP + H+ + Phosphatidylglycerophosphate (ditetradec-7-enoyl, n-C14:1)  (cytosol)
   Genes: WP_049859931.1

17. Phosphatidylglycerol phosphate phosphatase (n-C14:1)
   H2O + Phosphatidylglycerophosphate (ditetradec-7-enoyl, n-C14:1) → Phosphatidylglycerol (ditetradec-7-enoyl, n-C14:1) + Phosphate  (cytosol)
   Genes: WP_049860803.1

18. Phosphatidylserine syntase (n-C14:1)
   CDP-1,2-ditetradec-7-enoylglycerol + L-Serine → CMP + H+ + Phosphatidylserine (ditetradec-7-enoyl, n-C14:1)  (cytosol)
   Genes: WP_049858695.1

19. Phosphatidylserine decarboxylase (n-C14:1)
   H+ + Phosphatidylserine (ditetradec-7-enoyl, n-C14:1) → CO2 + Phosphatidylethanolamine (ditetradec-7-enoyl, n-C14:1)  (cytosol)
   Genes: WP_056844386.1

20. Acyl-(acyl carrier protein):phosphate acyltransferase (C16:1)
   H+ + Cis-hexadec-9-enoyl-[acyl-carrier protein] (n-C16:1) + Phosphate → Acyl carrier protein + Hexadecanoyl-phosphate (n-C16:1)  (cytosol)
   Genes: WP_049862239.1 or (WP_049862239.1 and WP_056843826.1)

21. Acyl-phosphate:glycerol-3-phosphate acyltransferase (C16:1)
   Glycerol 3-phosphate + Hexadecanoyl-phosphate (n-C16:1) → 1-hexadec-9-enoyl-sn-glycerol 3-phosphate + H+ + Phosphate  (cytosol)
   Genes: WP_049862419.1

22. 1-hexadec-7-enoyl-sn-glycerol 3-phosphate O-acyltransferase (n-C16:1), EC 2.3.1.51
   1-hexadec-9-enoyl-sn-glycerol 3-phosphate + Cis-hexadec-9-enoyl-[acyl-carrier protein] (n-C16:1) → Acyl carrier protein + 1,2-dihexadec-9-enoyl-sn-glycerol 3-phosphate  (cytosol)
   Genes: WP_056843742.1 or WP_056844851.1

23. CDP-diacylglycerol synthetase (n-C16:1), EC 2.7.7.41
   CTP + H+ + 1,2-dihexadec-9-enoyl-sn-glycerol 3-phosphate → CDP-1,2-dihexadec-9-enoylglycerol + Diphosphate  (cytosol)
   Genes: WP_049862285.1

24. Phosphatidylglycerol synthase (n-C16:1), EC 2.7.8.5
   CDP-1,2-dihexadec-9-enoylglycerol + Glycerol 3-phosphate → CMP + H+ + Phosphatidylglycerophosphate (dihexadec-9-enoyl, n-C16:1)  (cytosol)
   Genes: WP_049859931.1

25. Phosphatidylglycerol phosphate phosphatase (n-C16:1), EC 3.1.3.27
   H2O + Phosphatidylglycerophosphate (dihexadec-9-enoyl, n-C16:1) → Phosphatidylglycerol (dihexadec-9-enoyl, n-C16:1) + Phosphate  (cytosol)
   Genes: WP_049860803.1

26. Phosphatidylserine syntase (n-C16:1), EC 2.7.8.8
   CDP-1,2-dihexadec-9-enoylglycerol + L-Serine → CMP + H+ + Phosphatidylserine (dihexadec-9-enoyl, n-C16:1)  (cytosol)
   Genes: WP_049858695.1

27. Phosphatidylserine decarboxylase (n-C16:1), EC 4.1.1.65
   H+ + Phosphatidylserine (dihexadec-9-enoyl, n-C16:1) → CO2 + Phosphatidylethanolamine (dihexadec-9enoyl, n-C16:1)  (cytosol)
   Genes: WP_056844386.1

28. Aldose reductase (acetol)
   Acetol cytosol + H+ + NADH → (R)-Propane-1,2-diol + NAD+  (cytosol)

29. Diacylglycerol kinase (n-C12:0)
   1,2-Diacyl-sn-glycerol (didodecanoyl, n-C12:0) + ATP → ADP + H+ + 1,2-didodecanoyl-sn-glycerol 3-phosphate  (cytosol)
   Genes: WP_056843836.1

30. Diacylglycerol kinase (n-C14:0)
   1,2-Diacyl-sn-glycerol (ditetradecanoyl, n-C14:0) + ATP → ADP + H+ + 1,2-ditetradecanoyl-sn-glycerol 3-phosphate  (cytosol)
   Genes: WP_056843836.1

31. CDP-diacylglycerol synthetase (n-C14:0), EC 2.7.7.41
   CTP + H+ + 1,2-ditetradecanoyl-sn-glycerol 3-phosphate → CDP-1,2-ditetradecanoylglycerol + Diphosphate  (cytosol)
   Genes: WP_049862285.1

32. Phosphatidylglycerol synthase (n-C14:0)
   CDP-1,2-ditetradecanoylglycerol + Glycerol 3-phosphate → CMP + H+ + Phosphatidylglycerophosphate (ditetradecanoyl, n-C14:0)  (cytosol)
   Genes: WP_049859931.1

33. Phosphatidylglycerol phosphate phosphatase (n-C14:0)
   H2O + Phosphatidylglycerophosphate (ditetradecanoyl, n-C14:0) → Phosphatidylglycerol (ditetradecanoyl, n-C14:0) + Phosphate  (cytosol)
   Genes: WP_049860803.1

34. Diacylglycerol kinase (n-C14:1)
   1,2-Diacyl-sn-glycerol (ditetradec-7-enoyl, n-C14:1) + ATP → ADP + H+ + 1,2-ditetradec-7-enoyl-sn-glycerol 3-phosphate  (cytosol)
   Genes: WP_056843836.1

35. Diacylglycerol kinase (n-C16:0), EC 2.7.1.107
   1,2-Diacyl-sn-glycerol (dihexadecanoyl, n-C16:0) + ATP → ADP + H+ + 1,2-dihexadecanoyl-sn-glycerol 3-phosphate  (cytosol)
   Genes: WP_056843086.1 or WP_056843836.1

36. CDP-diacylglycerol synthetase (n-C16:0), EC 2.7.7.41
   CTP + H+ + 1,2-dihexadecanoyl-sn-glycerol 3-phosphate → CDP-1,2-dihexadecanoylglycerol + Diphosphate  (cytosol)
   Genes: WP_049862285.1

37. Phosphatidylglycerol synthase (n-C16:0), EC 2.7.8.5
   CDP-1,2-dihexadecanoylglycerol + Glycerol 3-phosphate → CMP + H+ + Phosphatidylglycerophosphate (dihexadecanoyl, n-C16:0)  (cytosol)
   Genes: WP_049859931.1

38. Phosphatidylglycerol phosphate phosphatase (n-C16:0), EC 3.1.3.27
   H2O + Phosphatidylglycerophosphate (dihexadecanoyl, n-C16:0) → Phosphatidylglycerol (dihexadecanoyl, n-C16:0) + Phosphate  (cytosol)
   Genes: WP_049860803.1

39. Diacylglycerol kinase (n-C16:1)
   1,2-Diacyl-sn-glycerol (dihexadec-9-enoyl, n-C16:1) + ATP → ADP + H+ + 1,2-dihexadec-9-enoyl-sn-glycerol 3-phosphate  (cytosol)
   Genes: WP_056843836.1

40. Diacylglycerol kinase (n-C18:0)
   1,2-Diacyl-sn-glycerol (dioctadecanoyl, n-C18:0) + ATP → ADP + H+ + 1,2-dioctadecanoyl-sn-glycerol 3-phosphate  (cytosol)
   Genes: WP_056843836.1

41. CDP-diacylglycerol synthetase (n-C18:0), EC 2.7.7.41
   CTP + H+ + 1,2-dioctadecanoyl-sn-glycerol 3-phosphate → CDP-1,2-dioctadecanoylglycerol + Diphosphate  (cytosol)
   Genes: WP_049862285.1

42. Phosphatidylglycerol synthase (n-C18:0), EC 2.7.8.5
   CDP-1,2-dioctadecanoylglycerol + Glycerol 3-phosphate → CMP + H+ + Phosphatidylglycerophosphate (dioctadecanoyl, n-C18:0)  (cytosol)
   Genes: WP_049859931.1

43. Phosphatidylglycerol phosphate phosphatase (n-C18:0), EC 3.1.3.27
   H2O + Phosphatidylglycerophosphate (dioctadecanoyl, n-C18:0) → Phosphatidylglycerol (dioctadecanoyl, n-C18:0) + Phosphate  (cytosol)
   Genes: WP_049860803.1

44. Diacylglycerol kinase (n-C18:1)
   1,2-Diacyl-sn-glycerol (dioctadec-11-enoyl, n-C18:1) + ATP → ADP + H+ + 1,2-dioctadec-11-enoyl-sn-glycerol 3-phosphate  (cytosol)
   Genes: WP_056843836.1

45. CDP-diacylglycerol synthetase (n-C18:1), EC 2.7.7.41
   CTP + H+ + 1,2-dioctadec-11-enoyl-sn-glycerol 3-phosphate → CDP-1,2-dioctadec-11-enoylglycerol + Diphosphate  (cytosol)
   Genes: WP_049862285.1

46. Phosphatidylglycerol synthase (n-C18:1), EC 2.7.8.5
   CDP-1,2-dioctadec-11-enoylglycerol + Glycerol 3-phosphate → CMP + H+ + Phosphatidylglycerophosphate (dioctadec-11-enoyl, n-C18:1)  (cytosol)
   Genes: WP_049859931.1

47. Phosphatidylglycerol phosphate phosphatase (n-C18:1), EC 3.1.3.27
   H2O + Phosphatidylglycerophosphate (dioctadec-11-enoyl, n-C18:1) → Phosphatidylglycerol (dioctadec-11-enoyl, n-C18:1) + Phosphate  (cytosol)
   Genes: WP_049860803.1

48. Glycerophosphodiester phosphodiesterase (Glycerophosphocholine), EC 3.1.4.2, 3.1.4.46
   Sn-Glycero-3-phosphocholine + H2O → Choline + Glycerol 3-phosphate + H+  (cytosol)
   Genes: WP_056845115.1

49. Glycerol-3-phosphate acyltransferase (C12:0), EC 2.3.1.15
   Dodecanoyl-ACP (n-C12:0ACP) + Glycerol 3-phosphate → 1-dodecanoyl-sn-glycerol 3-phosphate + Acyl carrier protein  (cytosol)
   Genes: WP_049862239.1 or WP_056844240.1

50. Glycerol-3-phosphate acyltransferase (C14:1), EC 2.3.1.15
   Glycerol 3-phosphate + Cis-tetradec-7-enoyl-[acyl-carrier protein] (n-C14:1) → 1-tetradec-7-enoyl-sn-glycerol 3-phosphate + Acyl carrier protein  (cytosol)
   Genes: WP_049862239.1 or WP_056844240.1

51. Glycerol-3-phosphate acyltransferase (C16:1), EC 2.3.1.15
   Glycerol 3-phosphate + Cis-hexadec-9-enoyl-[acyl-carrier protein] (n-C16:1) → 1-hexadec-9-enoyl-sn-glycerol 3-phosphate + Acyl carrier protein  (cytosol)
   Genes: WP_049862239.1 or WP_056844240.1

52. Glycerophosphodiester phosphodiesterase (Glycerophosphoglycerol), EC 3.1.4.46
   Glycerophosphoglycerol + H2O → Glycerol 3-phosphate + Glycerol + H+  (cytosol)
   Genes: WP_056842304.1 or WP_056845115.1

53. Glycerophosphodiester phosphodiesterase (Glycerophosphoinositol), EC 3.1.4.44
   Sn-Glycero-3-phospho-1-inositol + H2O → Glycerol 3-phosphate + H+ + Myo-Inositol  (cytosol)
   Genes: WP_056845115.1

54. Lysophospholipase L2 (2-acylglycerophosphotidate, n-C14:1), EC 3.1.1.5
   2-tetradec-7-enoyl-sn-glycerol 3-phosphate + H2O → Glycerol 3-phosphate + 2 H+ + Tetradecenoate (n-C14:1)  (cytosol)

55. Lysophospholipase L2 (2-acylglycerophosphoethanolamine, n-C14:1)
   2-Acyl-sn-glycero-3-phosphoethanolamine (n-C14:1) + H2O → Sn-Glycero-3-phosphoethanolamine + H+ + Tetradecenoate (n-C14:1)  (cytosol)

56. Glycerophosphodiester phosphodiesterase (Glycerophosphoethanolamine), EC 3.1.4.2, 3.1.4.46
   Sn-Glycero-3-phosphoethanolamine + H2O → Ethanolamine + Glycerol 3-phosphate + H+  (cytosol)
   Genes: WP_056842304.1 or WP_056845115.1

57. Phosphatidylglycerol phosphate phosphatase (periplasm, n-C14:0), EC 3.1.3.27
   H2O + Phosphatidylglycerophosphate (didodecanoyl, n-C12:0) → Phosphatidylglycerol (didodecanoyl, n-C12:0) + Phosphate  (periplasm)
   Genes: WP_049860803.1

58. Cardiolipin synthase (periplasmic, n-C12:0)
   2 Phosphatidylglycerol (didodecanoyl, n-C12:0) ⇌ Cardiolipin (tetradodecanoyl, n-C12:0) + Glycerol  (periplasm)
   Genes: WP_049860073.1 or WP_049860355.1 or WP_056844827.1 or WP_056845084.1

59. Cardiolipin hydrolase (periplasm, n-C12:0)
   Cardiolipin (tetradodecanoyl, n-C12:0) + H2O → H+ + 1,2-didodecanoyl-sn-glycerol 3-phosphate + Phosphatidylglycerol (didodecanoyl, n-C12:0)  (periplasm)

60. Phosphatidate phosphatase (periplasmic, n-C12:0)
   H2O + 1,2-didodecanoyl-sn-glycerol 3-phosphate → 1,2-Diacyl-sn-glycerol (didodecanoyl, n-C12:0) + Phosphate  (periplasm)

61. Phospholipase A2 (phosphatidate, n-C12:0) (periplasm), EC 3.1.1.4
   H2O + 1,2-didodecanoyl-sn-glycerol 3-phosphate → 1-dodecanoyl-sn-glycerol 3-phosphate + Dodecanoate (n-C12:0) + H+  (periplasm)

62. Lysophospholipase L1 (2-acylglycerophosphotidate, n-C12:0) (periplasm), EC 3.1.1.5
   1-dodecanoyl-sn-glycerol 3-phosphate + H2O → Dodecanoate (n-C12:0) + Glycerol 3-phosphate + H+  (periplasm)

63. Cardiolipin synthase (periplasmic, n-C14:0)
   2 Phosphatidylglycerol (ditetradecanoyl, n-C14:0) ⇌ Cardiolipin (tetratetradecanoyl, n-C14:0) + Glycerol  (periplasm)
   Genes: WP_049860073.1 or WP_049860355.1 or WP_056844827.1 or WP_056845084.1

64. Cardiolipin hydrolase (periplasm, n-C14:0)
   Cardiolipin (tetratetradecanoyl, n-C14:0) + H2O → H+ + 1,2-ditetradecanoyl-sn-glycerol 3-phosphate + Phosphatidylglycerol (ditetradecanoyl, n-C14:0)  (periplasm)

65. Phosphatidate phosphatase (periplasmic, n-C14:0)
   H2O + 1,2-ditetradecanoyl-sn-glycerol 3-phosphate → 1,2-Diacyl-sn-glycerol (ditetradecanoyl, n-C14:0) + Phosphate  (periplasm)

66. Cardiolipin synthase (periplasmic, n-C14:1)
   2 Phosphatidylglycerol (ditetradec-7-enoyl, n-C14:1) ⇌ Cardiolipin (tetratetradec-7-enoyl, n-C14:1) + Glycerol  (periplasm)
   Genes: WP_049860073.1 or WP_049860355.1 or WP_056844827.1 or WP_056845084.1

67. Cardiolipin hydrolase (periplasm, n-C14:1)
   Cardiolipin (tetratetradec-7-enoyl, n-C14:1) + H2O → H+ + 1,2-ditetradec-7-enoyl-sn-glycerol 3-phosphate + Phosphatidylglycerol (ditetradec-7-enoyl, n-C14:1)  (periplasm)

68. Phosphatidate phosphatase (periplasmic, n-C14:1)
   H2O + 1,2-ditetradec-7-enoyl-sn-glycerol 3-phosphate → 1,2-Diacyl-sn-glycerol (ditetradec-7-enoyl, n-C14:1) + Phosphate  (periplasm)

69. Phospholipase A1 (phosphatidate, n-C14:1) (periplasm), EC 3.1.1.32
   H2O + 1,2-ditetradec-7-enoyl-sn-glycerol 3-phosphate → 2-tetradec-7-enoyl-sn-glycerol 3-phosphate + Tetradecenoate (n-C14:1)  (periplasm)

70. Cardiolipin synthase (periplasmic, n-C16:0)
   2 Phosphatidylglycerol (dihexadecanoyl, n-C16:0) ⇌ Cardiolipin (tetrahexadecanoyl, n-C16:0) + Glycerol  (periplasm)
   Genes: WP_049860073.1 or WP_049860355.1 or WP_056844827.1 or WP_056845084.1

71. Cardiolipin hydrolase (periplasm, n-C16:0)
   Cardiolipin (tetrahexadecanoyl, n-C16:0) + H2O → H+ + 1,2-dihexadecanoyl-sn-glycerol 3-phosphate + Phosphatidylglycerol (dihexadecanoyl, n-C16:0)  (periplasm)

72. Phosphatidate phosphatase (periplasmic, n-C16:0), EC 3.1.3.4
   H2O + 1,2-dihexadecanoyl-sn-glycerol 3-phosphate → 1,2-Diacyl-sn-glycerol (dihexadecanoyl, n-C16:0) + Phosphate  (periplasm)

73. Cardiolipin synthase (periplasmic, n-C16:1)
   2 Phosphatidylglycerol (dihexadec-9-enoyl, n-C16:1) ⇌ Cardiolipin (tetrahexadec-9-enoyl, n-C16:1) + Glycerol  (periplasm)
   Genes: WP_049860073.1 or WP_049860355.1 or WP_056844827.1 or WP_056845084.1

74. Cardiolipin hydrolase (periplasm, n-C16:1)
   Cardiolipin (tetrahexadec-9-enoyl, n-C16:1) + H2O → H+ + 1,2-dihexadec-9-enoyl-sn-glycerol 3-phosphate + Phosphatidylglycerol (dihexadec-9-enoyl, n-C16:1)  (periplasm)

75. Phosphatidate phosphatase (periplasmic, n-C16:1)
   H2O + 1,2-dihexadec-9-enoyl-sn-glycerol 3-phosphate → 1,2-Diacyl-sn-glycerol (dihexadec-9-enoyl, n-C16:1) + Phosphate  (periplasm)

76. Phospholipase A2 (phosphatidylglycerol, n-C16:1) (periplasm)
   H2O + Phosphatidylglycerol (dihexadec-9-enoyl, n-C16:1) → 1-Acyl-sn-glycero-3-phosphoglycerol (n-C16:1) + H+ + Hexadecenoate (n-C16:1)  (periplasm)

77. Lysophospholipase L1 (2-acylglycerophosphoglycerol, n-C16:1) (periplasm)
   1-Acyl-sn-glycero-3-phosphoglycerol (n-C16:1) + H2O → Glycerophosphoglycerol + H+ + Hexadecenoate (n-C16:1)  (periplasm)
   Genes: WP_056843611.1

78. Cardiolipin synthase (periplasmic, n-C18:0)
   2 Phosphatidylglycerol (dioctadecanoyl, n-C18:0) ⇌ Cardiolipin (tetraoctadecanoyl, n-C18:0) + Glycerol  (periplasm)
   Genes: WP_049860073.1 or WP_049860355.1 or WP_056844827.1 or WP_056845084.1

79. Cardiolipin hydrolase (periplasm, n-C18:0)
   Cardiolipin (tetraoctadecanoyl, n-C18:0) + H2O → H+ + 1,2-dioctadecanoyl-sn-glycerol 3-phosphate + Phosphatidylglycerol (dioctadecanoyl, n-C18:0)  (periplasm)

80. Phosphatidate phosphatase (periplasmic, n-C18:0)
   H2O + 1,2-dioctadecanoyl-sn-glycerol 3-phosphate → 1,2-Diacyl-sn-glycerol (dioctadecanoyl, n-C18:0) + Phosphate  (periplasm)

81. Cardiolipin synthase (periplasmic, n-C18:1)
   2 Phosphatidylglycerol (dioctadec-11-enoyl, n-C18:1) ⇌ Cardiolipin (tetraoctadec-11-enoyl, n-C18:1) + Glycerol  (periplasm)
   Genes: WP_049860073.1 or WP_049860355.1 or WP_056844827.1 or WP_056845084.1

82. Cardiolipin hydrolase (periplasm, n-C18:1)
   Cardiolipin (tetraoctadec-11-enoyl, n-C18:1) + H2O → H+ + 1,2-dioctadec-11-enoyl-sn-glycerol 3-phosphate + Phosphatidylglycerol (dioctadec-11-enoyl, n-C18:1)  (periplasm)

83. Phosphatidate phosphatase (periplasmic, n-C18:1)
   H2O + 1,2-dioctadec-11-enoyl-sn-glycerol 3-phosphate → 1,2-Diacyl-sn-glycerol (dioctadec-11-enoyl, n-C18:1) + Phosphate  (periplasm)

84. Phosphatidylglycerol phosphate phosphatase (periplasm, n-C14:0)
   H2O + Phosphatidylglycerophosphate (ditetradecanoyl, n-C14:0) → Phosphatidylglycerol (ditetradecanoyl, n-C14:0) + Phosphate  (periplasm)
   Genes: WP_049860803.1

85. Phosphatidylglycerol phosphate phosphatase (periplasm, n-C14:1)
   H2O + Phosphatidylglycerophosphate (ditetradec-7-enoyl, n-C14:1) → Phosphatidylglycerol (ditetradec-7-enoyl, n-C14:1) + Phosphate  (periplasm)
   Genes: WP_049860803.1

86. Phosphatidylglycerol phosphate phosphatase (periplasm, n-C16:0), EC 3.1.3.27
   H2O + Phosphatidylglycerophosphate (dihexadecanoyl, n-C16:0) → Phosphatidylglycerol (dihexadecanoyl, n-C16:0) + Phosphate  (periplasm)
   Genes: WP_049860803.1

87. Phosphatidylglycerol phosphate phosphatase (periplasm, n-C16:1), EC 3.1.3.27
   H2O + Phosphatidylglycerophosphate (dihexadec-9-enoyl, n-C16:1) → Phosphatidylglycerol (dihexadec-9-enoyl, n-C16:1) + Phosphate  (periplasm)
   Genes: WP_049860803.1

88. Phosphatidylglycerol phosphate phosphatase (periplasm, n-C18:0), EC 3.1.3.27
   H2O + Phosphatidylglycerophosphate (dioctadecanoyl, n-C18:0) → Phosphatidylglycerol (dioctadecanoyl, n-C18:0) + Phosphate  (periplasm)
   Genes: WP_049860803.1

89. Phosphatidylglycerol phosphate phosphatase (periplasm, n-C18:1), EC 3.1.3.27
   H2O + Phosphatidylglycerophosphate (dioctadec-11-enoyl, n-C18:1) → Phosphatidylglycerol (dioctadec-11-enoyl, n-C18:1) + Phosphate  (periplasm)
   Genes: WP_049860803.1

90. Phospholipase A1 (phosphatidylethanolamine, n-C14:1) (periplasm)
   H2O + Phosphatidylethanolamine (ditetradec-7-enoyl, n-C14:1) → 2-Acyl-sn-glycero-3-phosphoethanolamine (n-C14:1) + H+ + Tetradecenoate (n-C14:1)  (periplasm)

91. Phospholipase A1 (phosphatidylethanolamine, n-C16:0) (periplasm), EC 3.1.1.32
   H2O + Phosphatidylethanolamine (dihexadecanoyl, n-C16:0) → 2-Acyl-sn-glycero-3-phosphoethanolamine (n-C16:0) + H+ + Hexadecanoate (n-C16:0)  (periplasm)

92. Phospholipase A1 (phosphatidylethanolamine, n-C18:0) (periplasm), EC 3.1.1.32
   H2O + Phosphatidylethanolamine (dioctadecanoyl, n-C18:0) → 2-Acyl-sn-glycero-3-phosphoethanolamine (n-C18:0) + H+ + Octadecanoate (n-C18:0)  (periplasm)

93. Phospholipase A1 (phosphatidylethanolamine, n-C18:1) (periplasm)
   H2O + Phosphatidylethanolamine (dioctadec-11-enoyl, n-C18:1) → 2-Acyl-sn-glycero-3-phosphoethanolamine (n-C18:1) + H+ + Octadecenoate (n-C18:1)  (periplasm)

94. Phospholipase A2 (phosphatidylethanolamine, n-C12:0) (periplasm)
   H2O + Phosphatidylethanolamine (didodecanoyl, n-C12:0) → 1-Acyl-sn-glycero-3-phosphoethanolamine (n-C12:0) + Dodecanoate (n-C12:0) + H+  (periplasm)

95. Lysophospholipase L1 (2-acylglycerophosphoethanolamine, n-C12:0) (periplasm)
   1-Acyl-sn-glycero-3-phosphoethanolamine (n-C12:0) + H2O → Dodecanoate (n-C12:0) + Sn-Glycero-3-phosphoethanolamine + H+  (periplasm)

96. Phospholipase A2 (phosphatidylethanolamine, n-C16:1) (periplasm)
   H2O + Phosphatidylethanolamine (dihexadec-9enoyl, n-C16:1) → 1-Acyl-sn-glycero-3-phosphoethanolamine (n-C16:1) + H+ + Hexadecenoate (n-C16:1)  (periplasm)

97. Lysophospholipase L1 (2-acylglycerophosphoethanolamine, n-C16:1) (periplasm)
   1-Acyl-sn-glycero-3-phosphoethanolamine (n-C16:1) + H2O → Sn-Glycero-3-phosphoethanolamine + H+ + Hexadecenoate (n-C16:1)  (periplasm)
   Genes: WP_056843611.1